Xylan Metabolism in an organism or community that the file does not name
Subsystem of SRR9221952.asm1 (Gibbons-Lab/2021_microbiome_course_data), a genome-scale metabolic model of an organism or community that the file does not name. It holds 4 reactions and 1 gene.
The model file names no subsystems; reactions are grouped by the subsystem or pathway that their identifiers have in BiGG, VMH, KEGG or MetaCyc, so a group may be only a fragment of its pathway.

- H2O + Xylan (4 backbone units, 1 glcur side chain) ⇌ D-Glucuronate + Xylotetraose in the cytosol. Alpha-glucuronidase, de-branching xylan, no gene assigned. MetaNetX MNXR100232.
- 3 H2O + Xylotetraose ⇌ 4 D-Xylose in the cytosol. Exo-xylosidase, encoded by k141_1368_147. MetaNetX MNXR105258.
- 2 H2O + Xylotriose ⇌ 3 D-Xylose in the cytosol. Exo-xylosidase, encoded by k141_1368_147. MetaNetX MNXR105259.
- H2O + Xylobiose ⇌ 2 D-Xylose in the cytosol. Exo-xylosidase, encoded by k141_1368_147. MetaNetX MNXR105260.